One subsystem of model_modified (SysBioChalmers/EnzymeConstrained_humanModels), a genome-scale metabolic model of Homo sapiens: 32 reactions and 11 genes.

1. HMR_2305, EC 2.3.1.199
   H+ + malonyl-CoA + oleoyl-CoA -> 3-oxo-11-cis-eicosenoyl-CoA + CO2 + CoA  (cytosol)
   Genes: ELOVL5 or ELOVL1 or ELOVL7 or ELOVL6 or ELOVL2
   Evidence: PMID 10970790

2. HMR_2307, EC 1.1.1.330
   3-oxo-11-cis-eicosenoyl-CoA + H+ + NADPH -> 3(S)-hydroxy-11-cis-eicosenoyl-CoA + NADP+  (cytosol)
   Genes: HSD17B12
   Evidence: PMID 10970790

3. HMR_2309, EC 4.2.1.134
   3(S)-hydroxy-11-cis-eicosenoyl-CoA -> H2O + trans,cis-2,11-eicosadienoyl-CoA  (cytosol)
   Genes: HACD3 or HIGD2A or HACD1 or HACD2
   Evidence: PMID 10970790

4. HMR_2311, EC 1.3.1.93
   H+ + NADPH + trans,cis-2,11-eicosadienoyl-CoA -> (11Z)-eicosenoyl-CoA + NADP+  (cytosol)
   Genes: TECR
   Evidence: PMID 10970790

5. HMR_2315, EC 2.3.1.199
   (11Z)-eicosenoyl-CoA + H+ + malonyl-CoA -> 3-oxo-13cis-docosenoyl-CoA + CO2 + CoA  (cytosol)
   Genes: ELOVL5 or ELOVL1 or ELOVL7 or ELOVL6 or ELOVL2
   Evidence: PMID 10970790

6. HMR_2317, EC 1.1.1.330
   3-oxo-13cis-docosenoyl-CoA + H+ + NADPH -> 3(S)-hydroxy-13-cis-docosenoyl-CoA + NADP+  (cytosol)
   Genes: HSD17B12
   Evidence: PMID 10970790

7. HMR_2319, EC 4.2.1.134
   3(S)-hydroxy-13-cis-docosenoyl-CoA -> H2O + trans,cis-2,13-docosadienoyl-CoA  (cytosol)
   Genes: HACD3 or HIGD2A or HACD1 or HACD2
   Evidence: PMID 10970790

8. HMR_2321, EC 1.3.1.93
   H+ + NADPH + trans,cis-2,13-docosadienoyl-CoA -> (13Z)-docosenoyl-CoA + NADP+  (cytosol)
   Genes: TECR
   Evidence: PMID 10970790

9. HMR_2324, EC 2.3.1.199
   (13Z)-docosenoyl-CoA + H+ + malonyl-CoA -> 3-oxo-cis-15-tetracosaenoyl-CoA + CO2 + CoA  (cytosol)
   Genes: ELOVL5 or ELOVL1 or ELOVL7 or ELOVL6 or ELOVL2
   Evidence: PMID 10970790

10. HMR_2326, EC 1.1.1.330
   3-oxo-cis-15-tetracosaenoyl-CoA + H+ + NADPH -> 3(S)-hydroxy-cis-15-tetracosaenoyl-CoA + NADP+  (cytosol)
   Genes: HSD17B12
   Evidence: PMID 10970790

11. HMR_2328, EC 4.2.1.134
   3(S)-hydroxy-cis-15-tetracosaenoyl-CoA -> H2O + trans,cis-2,15-tetracosadienoyl-CoA  (cytosol)
   Genes: HACD3 or HIGD2A or HACD1 or HACD2
   Evidence: PMID 10970790

12. HMR_2330, EC 1.3.1.93
   H+ + NADPH + trans,cis-2,15-tetracosadienoyl-CoA -> (15Z)-tetracosenoyl-CoA + NADP+  (cytosol)
   Genes: TECR
   Evidence: PMID 10970790

13. Very-Long-Chain 3-Oxoacyl Coenzyme A Synthase, EC 2.3.1.199
   (15Z)-tetracosenoyl-CoA + H+ + malonyl-CoA -> 3-oxo-hexacosenoyl-CoA + CO2 + CoA  (cytosol)
   Genes: ELOVL5 or ELOVL1 or ELOVL7 or ELOVL6 or ELOVL2
   Evidence: PMID 10970790

14. Very-Long-Chain 3-Oxoacyl Coenzyme A Reductase, EC 1.1.1.330
   3-oxo-hexacosenoyl-CoA + H+ + NADPH -> 3(S)-hydroxy-hexacosenoyl-CoA + NADP+  (cytosol)
   Genes: HSD17B12
   Evidence: PMID 10970790

15. Very-Long-Chain (3R)-3-Hydroxyacyl Coenzyme A Dehydratase, EC 4.2.1.134
   3(S)-hydroxy-hexacosenoyl-CoA -> H2O + trans,cis-2,17-hexacosadienoyl-CoA  (cytosol)
   Genes: HACD3 or HIGD2A or HACD1 or HACD2
   Evidence: PMID 10970790

16. Very-Long-Chain Enoyl Coenzyme A Reductase, EC 1.3.1.93
   H+ + NADPH + trans,cis-2,17-hexacosadienoyl-CoA -> hexacosenoyl-CoA + NADP+  (cytosol)
   Genes: TECR
   Evidence: PMID 10970790

17. Very-Long-Chain 3-Oxoacyl Coenzyme A Synthase, EC 2.3.1.199
   cis-vaccenoyl-CoA + H+ + malonyl-CoA -> 3-oxo-13-cis-eicosenoyl-CoA + CO2 + CoA  (cytosol)
   Genes: ELOVL5 or ELOVL1 or ELOVL7 or ELOVL6 or ELOVL2
   Evidence: PMID 10970790

18. Very-Long-Chain 3-Oxoacyl Coenzyme A Reductase, EC 1.1.1.330
   3-oxo-13-cis-eicosenoyl-CoA + H+ + NADPH -> 3(S)-hydroxy-13-cis-eicosenoyl-CoA + NADP+  (cytosol)
   Genes: HSD17B12
   Evidence: PMID 10970790

19. Very-Long-Chain (3R)-3-Hydroxyacyl Coenzyme A Dehydratase, EC 4.2.1.134
   3(S)-hydroxy-13-cis-eicosenoyl-CoA -> H2O + trans,cis-2,13-eicosadienoyl-CoA  (cytosol)
   Genes: HACD3 or HIGD2A or HACD1 or HACD2
   Evidence: PMID 10970790

20. Very-Long-Chain Enoyl Coenzyme A Reductase, EC 1.3.1.93
   H+ + NADPH + trans,cis-2,13-eicosadienoyl-CoA -> (13Z)-eicosenoyl-CoA + NADP+  (cytosol)
   Genes: TECR
   Evidence: PMID 10970790

21. Very-Long-Chain 3-Oxoacyl Coenzyme A Synthase, EC 2.3.1.199
   (7Z)-octadecenoyl-CoA + H+ + malonyl-CoA -> 3-oxo-9-cis-eicosenoyl-CoA + CO2 + CoA  (cytosol)
   Genes: ELOVL5 or ELOVL1 or ELOVL7 or ELOVL6 or ELOVL2
   Evidence: PMID 10970790

22. Very-Long-Chain 3-Oxoacyl Coenzyme A Reductase, EC 1.1.1.330
   3-oxo-9-cis-eicosenoyl-CoA + H+ + NADPH -> 3(S)-hydroxy-9-cis-eicosenoyl-CoA + NADP+  (cytosol)
   Genes: HSD17B12
   Evidence: PMID 10970790

23. Very-Long-Chain (3R)-3-Hydroxyacyl Coenzyme A Dehydratase, EC 4.2.1.134
   3(S)-hydroxy-9-cis-eicosenoyl-CoA -> H2O + trans,cis-2,9-eicosadienoyl-CoA  (cytosol)
   Genes: HACD3 or HIGD2A or HACD1 or HACD2
   Evidence: PMID 10970790

24. Very-Long-Chain Enoyl Coenzyme A Reductase, EC 1.3.1.93
   H+ + NADPH + trans,cis-2,9-eicosadienoyl-CoA -> 9-eicosenoyl-CoA + NADP+  (cytosol)
   Genes: TECR
   Evidence: PMID 10970790

25. Very-Long-Chain 3-Oxoacyl Coenzyme A Synthase, EC 2.3.1.199
   9-eicosenoyl-CoA + H+ + malonyl-CoA -> 3-oxo-11cis-docosenoyl-CoA + CO2 + CoA  (cytosol)
   Genes: ELOVL5 or ELOVL1 or ELOVL7 or ELOVL6 or ELOVL2
   Evidence: PMID 10970790

26. Very-Long-Chain 3-Oxoacyl Coenzyme A Reductase, EC 1.1.1.330
   3-oxo-11cis-docosenoyl-CoA + H+ + NADPH -> 3(S)-hydroxy-11-cis-docosenoyl-CoA + NADP+  (cytosol)
   Genes: HSD17B12
   Evidence: PMID 10970790

27. Very-Long-Chain (3R)-3-Hydroxyacyl Coenzyme A Dehydratase, EC 4.2.1.134
   3(S)-hydroxy-11-cis-docosenoyl-CoA -> H2O + trans,cis-2,11-docosadienoyl-CoA  (cytosol)
   Genes: HACD3 or HIGD2A or HACD1 or HACD2
   Evidence: PMID 10970790

28. Very-Long-Chain Enoyl Coenzyme A Reductase, EC 1.3.1.93
   H+ + NADPH + trans,cis-2,11-docosadienoyl-CoA -> (11Z)-docosenoyl-CoA + NADP+  (cytosol)
   Genes: TECR
   Evidence: PMID 10970790

29. Very-Long-Chain 3-Oxoacyl Coenzyme A Synthase, EC 2.3.1.199
   (6Z,9Z)-octadecadienoyl-CoA + H+ + malonyl-CoA -> 3-oxo-eicosadienoyl-CoA + CO2 + CoA  (cytosol)
   Genes: ELOVL5 or ELOVL1 or ELOVL7 or ELOVL6 or ELOVL2
   Evidence: PMID 10970790

30. Very-Long-Chain 3-Oxoacyl Coenzyme A Reductase, EC 1.1.1.330
   3-oxo-eicosadienoyl-CoA + H+ + NADPH -> 3(S)-hydroxy-3-oxo-eicosadienoyl-CoA + NADP+  (cytosol)
   Genes: HSD17B12
   Evidence: PMID 10970790

31. Very-Long-Chain (3R)-3-Hydroxyacyl Coenzyme A Dehydratase, EC 4.2.1.134
   3(S)-hydroxy-3-oxo-eicosadienoyl-CoA -> H2O + trans,cis-2,8,11-eicosatrienoyl-CoA  (cytosol)
   Genes: HACD3 or HIGD2A or HACD1 or HACD2
   Evidence: PMID 10970790

32. Very-Long-Chain Enoyl Coenzyme A Reductase, EC 1.3.1.93
   H+ + NADPH + trans,cis-2,8,11-eicosatrienoyl-CoA -> (8Z,11Z)-eicosadienoyl-CoA + NADP+  (cytosol)
   Genes: TECR
   Evidence: PMID 10970790

Subsystem: Fatty acid biosynthesis (unsaturated)